AGORA2 Helicobacter pylori CPY3281: Tyrosine metabolism
Organism: Helicobacter pylori CPY3281
6 reactions and 7 genes.
Reactions are grouped by the subsystem they have in other AGORA2 strains.

reaction | equation | compartment | EC | gene rule | PMID
3, 4-Dihydroxyphenylethyleneglycol:NAD+ Oxidoreductase | 3,4-Dihydroxymandelaldehyde + proton + Nicotinamide adenine dinucleotide - reduced ⇌ 3,4-Dihydroxyphenylethyleneglycol + Nicotinamide adenine dinucleotide | cytoplasm | 1.1.1.1 | DV60_RS05110 | -
Arogenate dehydrogenase (NAD+) | L-Arogenate + Nicotinamide adenine dinucleotide ⇌ Carbon dioxide + Nicotinamide adenine dinucleotide - reduced + L-tyrosine | cytoplasm | 1.3.1.43 | 992017.3.1446_24.peg | -
Tyrosine Transaminase | 2-Oxoglutarate + L-tyrosine ⇌ 3-(4-hydroxyphenyl)pyruvate + L-glutamate | cytoplasm | 2.6.1.1, 2.6.1.5, 2.6.1.57, 2.6.1.9 | 992017.3.809_10_21.peg | -
prephenate dehydrogenase | Nicotinamide adenine dinucleotide + Prephenate → 3-(4-hydroxyphenyl)pyruvate + Carbon dioxide + Nicotinamide adenine dinucleotide - reduced | cytoplasm | 1.3.1.12 | 992017.3.1446_24.peg | -
PrephenateNADP+ oxidoreductase(decarboxylating) | Nicotinamide adenine dinucleotide phosphate + Prephenate → 3-(4-hydroxyphenyl)pyruvate + Carbon dioxide + Nicotinamide adenine dinucleotide phosphate - reduced | cytoplasm | 1.3.1.13 | DV60_RS09365 or WP_000643470.1 | -
ATP:[protein]-L-tyrosine O-phosphotransferase (receptor-type) | ATP + proton + Protein tyrosine ⇌ Protein Tyrosine Phosphate + ADP | cytoplasm | - | WP_029646085.1 or WP_001168570.1 | -

Genes: DV60_RS05110, 992017.3.1446_24.peg, DV60_RS09365, WP_000643470.1, WP_029646085.1, WP_001168570.1, 992017.3.809_10_21.peg